Cardiolipin Biosynthesis CL(a-13:0/i-17:0/i-15:0/i-22:0)[rac] (SMP0453199, PW470722)

Organism: Homo sapiens
Category: Metabolite Pathway / Metabolic

Reactions among these elements:
1. Dihydroxyacetone phosphate + NADH => Glycerol 3-phosphate + NAD; enzyme: Glycerol-3-phosphate dehydrogenase [NAD(+)], cytoplasmic (GPD1)
2. Anteisotridecanoyl-CoA + Glycerol 3-phosphate => Coenzyme A + LysoPA(a-13:0/0:0); enzyme: Glycerol-3-phosphate acyltransferase (GPAM)
3. LysoPA(a-13:0/0:0) + Isoheptadecanoyl-CoA => PA(a-13:0/i-17:0) + Coenzyme A; enzyme: 1-Acyl-sn-glycerol-3-phosphate acyltransferase epsilon (AGPAT5)
4. Cytidine triphosphate + PA(a-13:0/i-17:0) => Pyrophosphate + CDP-DG(a-13:0/i-17:0); enzyme: Phosphatidate cytidylyltransferase 2 (CDS2)
5. CDP-DG(a-13:0/i-17:0) + Glycerol 3-phosphate => PGP(a-13:0/i-17:0) + Cytidine monophosphate; enzyme: CDP-diacylglycerol--glycerol-3-phosphate 3-phosphatidyltransferase, mitochondrial (PGS1)

Proteins:
Glycerol-3-phosphate dehydrogenase [NAD(+)], cytoplasmic (GPD1, P21695); 1-Acyl-sn-glycerol-3-phosphate acyltransferase epsilon (AGPAT5, Q9NUQ2); Phosphatidate cytidylyltransferase 2 (CDS2, O95674); CDP-diacylglycerol--glycerol-3-phosphate 3-phosphatidyltransferase, mitochondrial (PGS1, Q32NB8); Phosphatidylglycerophosphatase and protein-tyrosine phosphatase 1 (PTPMT1, Q8WUK0); Cardiolipin synthase (CRLS1, Q9UJA2); Glycerol-3-phosphate acyltransferase

Genes in the diagram:
GPAM

Metabolites:
Anteisotridecanoyl-CoA; CDP-DG(a-13:0/i-17:0); CDP-DG(i-15:0/i-22:0); Coenzyme A; Cytidine monophosphate; Cytidine triphosphate; Dihydroxyacetone phosphate; Glycerol 3-phosphate; Hydrogen Ion; Isoheptadecanoyl-CoA; LysoPA(a-13:0/0:0); NAD; NADH; PA(a-13:0/i-17:0); PG(16:0/16:0); PGP(a-13:0/i-17:0); Phosphate; Pyrophosphate; Water

Summary:
Cardiolipin (CL) is an important component of the inner mitochondrial membrane where it constitutes about 20% of the total lipid composition. It is essential for the optimal function of numerous enzymes that are involved in mitochondrial energy metabolism (Wikipedia). Cardiolipin biosynthesis occurs mainly in the mitochondria, but there also exists an alternative synthesis route for CDP-diacylglycerol that takes place in the endoplasmic reticulum. This second route may supplement this pathway. All membrane-localized enzymes are coloured dark green in the image. First, dihydroxyacetone phosphate (or glycerone phosphate) from glycolysis is used by the cytosolic enzyme glycerol-3-phosphate dehydrogenase [NAD(+)] to synthesize sn-glycerol 3-phosphate. Second, the mitochondrial outer membrane enzyme glycerol-3-phosphate acyltransferase esterifies an acyl-group to the sn-1 position of sn-glycerol 3-phosphate to form 1-acyl-sn-glycerol 3-phosphate (lysophosphatidic acid or LPA). Third, the enzyme 1-acyl-sn-glycerol-3-phosphate acyltransferase converts LPA into phosphatidic acid (PA or 1,2-diacyl-sn-glycerol 3-phosphate) by esterifying an acyl-group to the sn-2 position of the glycerol backbone. PA is then transferred to the inner mitochondrial membrane to continue cardiolipin synthesis. Fourth, magnesium-dependent phosphatidate cytidylyltransferase catalyzes the conversion of PA into CDP-diacylglycerol. Fifth, CDP-diacylglycerol--glycerol-3-phosphate 3-phosphatidyltransferase synthesizes phosphatidylglycerophosphate (PGP). Sixth, phosphatidylglycerophosphatase and protein-tyrosine phosphatase dephosphorylates PGP to form phosphatidylglycerol (PG). Last, cardiolipin synthase catalyzes the synthesis of cardiolipin by transferring a phosphatidyl group from a second CDP-diacylglycerol to PG. It requires a divalent metal cation cofactor.

References:
PMID 16678169, PMID 21173190, PMID 22409430, PMID 16460752, PMID 24549054, PMID 7772607, PMID 14702039, PMID 17974005